Pathway: Metabolic pathways - Rhizobium ruizarguesonis (part 2 of 10)
KEGG pathway rrg01100
Organism: Rhizobium ruizarguesonis (Prokaryotes > Bacteria > Alphaproteobacteria > Rhizobium)
Projected from a reference pathway through KEGG orthologs, so not all of it need apply to this organism.

Cobalamin biosynthesis, aerobic, uroporphyrinogen III => precorrin 2 => cobyrinate a,c-diamide (module M00925, complete in this genome):
2. Precorrin 2 <=> Precorrin 3A. S-Adenosyl-L-methionine + Precorrin 2 <=> S-Adenosyl-L-homocysteine + Precorrin 3A + H+ (R03948, EC 2.1.1.130). Catalysed by precorrin-2/cobalt-factor-2 C20-methyltransferase: J3P73_31260.
3. Precorrin 3A <=> Precorrin 3B. Precorrin 3A + Oxygen + NADH + H+ <=> Precorrin 3B + NAD+ + H2O (R05217, EC 1.14.13.83). Catalysed by precorrin-3B synthase: cobG (J3P73_31270).
4. Precorrin 3B <=> Precorrin 4. S-Adenosyl-L-methionine + Precorrin 3B <=> S-Adenosyl-L-homocysteine + Precorrin 4 (R05180, EC 2.1.1.131). Catalysed by precorrin-3B C17-methyltransferase / cobalt-factor III methyltransferase: J3P73_31255.
5. Precorrin 4 <=> Precorrin 5. S-Adenosyl-L-methionine + Precorrin 4 <=> S-Adenosyl-L-homocysteine + Precorrin 5 (R05181, EC 2.1.1.133). Catalysed by precorrin-4/cobalt-precorrin-4 C11-methyltransferase: cobM (J3P73_31240).
6. Precorrin 5 <=> Precorrin 6X. Precorrin 6X + Acetate + S-Adenosyl-L-homocysteine <=> Precorrin 5 + S-Adenosyl-L-methionine + H2O (R05219, EC 2.1.1.152). Catalysed by precorrin-6A synthase: J3P73_31275.
7. Precorrin 6X <=> Precorrin 6Y. Precorrin 6Y + NADP+ <=> Precorrin 6X + NADPH + H+ (R05150, EC 1.3.1.54). Catalysed by precorrin-6A/cobalt-precorrin-6A reductase: J3P73_31250.
8. Precorrin 6Y <=> Precorrin 8X. 2 S-Adenosyl-L-methionine + Precorrin 6Y <=> 2 S-Adenosyl-L-homocysteine + Precorrin 8X + CO2 (R05149, EC 2.1.1.132). Catalysed by precorrin-6B C5,15-methyltransferase / cobalt-precorrin-6B C5,C15-methyltransferase: cbiE (J3P73_31245).
9. Precorrin 8X <=> Hydrogenobyrinate (R05177, EC 5.4.99.61). Catalysed by precorrin-8X/cobalt-precorrin-8 methylmutase: J3P73_31265.
10. Hydrogenobyrinate <=> Hydrogenobyrinate a,c diamide. Hydrogenobyrinate + 2 L-Glutamine + 2 ATP + 2 H2O <=> Hydrogenobyrinate a,c diamide + 2 Orthophosphate + 2 L-Glutamate + 2 ADP (R05224, EC 6.3.5.9). Catalysed by cobyrinic acid a,c-diamide synthase: J3P73_14400.
11. Hydrogenobyrinate a,c diamide <=> Cob(II)yrinate a,c diamide. Hydrogenobyrinate a,c diamide + Cobalt ion + ATP + H2O <=> Cob(II)yrinate a,c diamide + Orthophosphate + ADP + H+ (R05227, EC 6.6.1.2). Catalysed by cobaltochelatase CobN: cobN (J3P73_14440); cobaltochelatase CobS: cobS (J3P73_22520); cobaltochelatase CobT: cobT (J3P73_22515).

Histidine biosynthesis, PRPP => histidine (module M00026, complete in this genome):
1. 5-Phospho-alpha-D-ribose 1-diphosphate <=> 1-(5-Phospho-D-ribosyl)-ATP. 1-(5-Phospho-D-ribosyl)-ATP + Diphosphate <=> ATP + 5-Phospho-alpha-D-ribose 1-diphosphate (R01071, EC 2.4.2.17). Catalysed by ATP phosphoribosyltransferase: J3P73_05045; ATP phosphoribosyltransferase regulatory subunit: J3P73_05040.
2. 1-(5-Phospho-D-ribosyl)-ATP <=> Phosphoribosyl-AMP. 1-(5-Phospho-D-ribosyl)-ATP + H2O <=> Phosphoribosyl-AMP + Diphosphate (R04035, EC 3.6.1.31). Catalysed by phosphoribosyl-ATP pyrophosphohydrolase: J3P73_00210.
3. Phosphoribosyl-AMP <=> 5-(5-Phospho-D-ribosylaminoformimino)-1-(5-phosphoribosyl)-imidazole-4-carboxamide. Phosphoribosyl-AMP + H2O <=> 5-(5-Phospho-D-ribosylaminoformimino)-1-(5-phosphoribosyl)-imidazole-4-carboxamide (R04037, EC 3.5.4.19). Catalysed by phosphoribosyl-AMP cyclohydrolase: hisI (J3P73_12845).
4. 5-(5-Phospho-D-ribosylaminoformimino)-1-(5-phosphoribosyl)-imidazole-4-carboxamide <=> N-(5'-Phospho-D-1'-ribulosylformimino)-5-amino-1-(5''-phospho-D-ribosyl)-4-imidazolecarboxamide (R04640, EC 5.3.1.16). Catalysed by phosphoribosylformimino-5-aminoimidazole carboxamide ribotide isomerase: hisA (J3P73_00220).
5. N-(5'-Phospho-D-1'-ribulosylformimino)-5-amino-1-(5''-phospho-D-ribosyl)-4-imidazolecarboxamide <=> D-erythro-1-(Imidazol-4-yl)glycerol 3-phosphate. N-(5'-Phospho-D-1'-ribulosylformimino)-5-amino-1-(5''-phospho-D-ribosyl)-4-imidazolecarboxamide + L-Glutamine <=> D-erythro-1-(Imidazol-4-yl)glycerol 3-phosphate + 1-(5'-Phosphoribosyl)-5-amino-4-imidazolecarboxamide + L-Glutamate (R04558, EC 4.3.2.10). Catalysed by imidazole glycerol-phosphate synthase subunit HisF: hisF (J3P73_00215); imidazole glycerol-phosphate synthase subunit HisH: hisH (J3P73_00235).
6. D-erythro-1-(Imidazol-4-yl)glycerol 3-phosphate <=> 3-(Imidazol-4-yl)-2-oxopropyl phosphate. D-erythro-1-(Imidazol-4-yl)glycerol 3-phosphate <=> 3-(Imidazol-4-yl)-2-oxopropyl phosphate + H2O (R03457, EC 4.2.1.19). Catalysed by imidazoleglycerol-phosphate dehydratase: hisB (J3P73_00245).
7. 3-(Imidazol-4-yl)-2-oxopropyl phosphate <=> L-Histidinol phosphate. L-Histidinol phosphate + 2-Oxoglutarate <=> 3-(Imidazol-4-yl)-2-oxopropyl phosphate + L-Glutamate (R03243, EC 2.6.1.9). Catalysed by histidinol-phosphate aminotransferase: J3P73_08345, J3P73_22465, J3P73_23910, J3P73_35750.
8. L-Histidinol phosphate <=> L-Histidinol. L-Histidinol phosphate + H2O <=> L-Histidinol + Orthophosphate (R03013, EC 3.1.3.15). Catalysed by histidinol-phosphatase: hisN (J3P73_21150).
9. L-Histidinol <=> L-Histidinal. L-Histidinol + NAD+ <=> L-Histidinal + NADH + H+ (R03012, EC 1.1.1.23). Catalysed by histidinol dehydrogenase: hisD (J3P73_03665).
10. L-Histidinal <=> L-Histidine. L-Histidinal + H2O + NAD+ <=> L-Histidine + NADH + H+ (R01163, EC 1.1.1.23). Catalysed by histidinol dehydrogenase: hisD.

Lysine biosynthesis, succinyl-DAP pathway, aspartate => lysine (module M00016, complete in this genome):
1. L-Aspartate <=> 4-Phospho-L-aspartate. ATP + L-Aspartate <=> ADP + 4-Phospho-L-aspartate (R00480, EC 2.7.2.4). Catalysed by aspartate kinase: J3P73_22190, J3P73_36090.
2. 4-Phospho-L-aspartate <=> L-Aspartate 4-semialdehyde. L-Aspartate 4-semialdehyde + Orthophosphate + NADP+ <=> 4-Phospho-L-aspartate + NADPH + H+ (R02291, EC 1.2.1.11). Catalysed by aspartate-semialdehyde dehydrogenase: J3P73_24405, J3P73_36085.
3. L-Aspartate 4-semialdehyde <=> (2S,4S)-4-Hydroxy-2,3,4,5-tetrahydrodipicolinate. L-Aspartate 4-semialdehyde + Pyruvate <=> (2S,4S)-4-Hydroxy-2,3,4,5-tetrahydrodipicolinate + H2O (R10147, EC 4.3.3.7). Catalysed by 4-hydroxy-tetrahydrodipicolinate synthase: J3P73_08455, J3P73_16585, J3P73_18540, J3P73_22890, dapA (J3P73_23155), J3P73_24560, dapA (J3P73_25100), J3P73_25225, J3P73_25680, J3P73_26640, J3P73_27825, J3P73_33150.
4. (2S,4S)-4-Hydroxy-2,3,4,5-tetrahydrodipicolinate <=> 2,3,4,5-Tetrahydrodipicolinate. 2,3,4,5-Tetrahydrodipicolinate + NAD+ + H2O <=> (2S,4S)-4-Hydroxy-2,3,4,5-tetrahydrodipicolinate + NADH + H+ (R04198, EC 1.17.1.8). Catalysed by 4-hydroxy-tetrahydrodipicolinate reductase: J3P73_01145, J3P73_15370. Alternatively: 2,3,4,5-Tetrahydrodipicolinate + NADP+ + H2O <=> (2S,4S)-4-Hydroxy-2,3,4,5-tetrahydrodipicolinate + NADPH + H+ (R04199, EC 1.17.1.8). Catalysed by 4-hydroxy-tetrahydrodipicolinate reductase: J3P73_01145, J3P73_15370.
5. 2,3,4,5-Tetrahydrodipicolinate <=> N-Succinyl-2-L-amino-6-oxoheptanedioate. Succinyl-CoA + 2,3,4,5-Tetrahydrodipicolinate + H2O <=> CoA + N-Succinyl-2-L-amino-6-oxoheptanedioate (R04365, EC 2.3.1.117). Catalysed by 2,3,4,5-tetrahydropyridine-2,6-dicarboxylate N-succinyltransferase: dapD (J3P73_02490).
6. N-Succinyl-2-L-amino-6-oxoheptanedioate <=> N-Succinyl-LL-2,6-diaminoheptanedioate. N-Succinyl-LL-2,6-diaminoheptanedioate + 2-Oxoglutarate <=> N-Succinyl-2-L-amino-6-oxoheptanedioate + L-Glutamate (R04475, EC 2.6.1.17). Catalysed by acetylornithine/N-succinyldiaminopimelate aminotransferase: J3P73_03175.
7. N-Succinyl-LL-2,6-diaminoheptanedioate <=> LL-2,6-Diaminoheptanedioate. N-Succinyl-LL-2,6-diaminoheptanedioate + H2O <=> Succinate + LL-2,6-Diaminoheptanedioate (R02734, EC 3.5.1.18). Catalysed by succinyl-diaminopimelate desuccinylase: dapE (J3P73_02485).
8. LL-2,6-Diaminoheptanedioate <=> meso-2,6-Diaminoheptanedioate (R02735, EC 5.1.1.7). Catalysed by diaminopimelate epimerase: J3P73_23480.
9. meso-2,6-Diaminoheptanedioate <=> L-Lysine. meso-2,6-Diaminoheptanedioate <=> L-Lysine + CO2 (R00451, EC 4.1.1.20). Catalysed by diaminopimelate decarboxylase: lysA (J3P73_22400).

Deoxyribonucleotide biosynthesis, ADP/GDP/CDP/UDP => dATP/dGTP/dCTP/dUTP (module M00053, complete in this genome):
1. ADP <=> dADP. dADP + Thioredoxin disulfide + H2O <=> Thioredoxin + ADP (R02017, EC 1.17.4.1). Catalysed by ribonucleoside-diphosphate reductase alpha chain: J3P73_10360, nrdE (J3P73_22030); ribonucleoside-diphosphate reductase beta chain: nrdF (J3P73_22025).
2. dADP <=> dATP. ATP + dADP <=> ADP + dATP (R01137, EC 2.7.4.6). Catalysed by nucleoside-diphosphate kinase: ndk (J3P73_08860).
3. New starting compound: GDP <=> dGDP. dGDP + Thioredoxin disulfide + H2O <=> GDP + Thioredoxin (R02019, EC 1.17.4.1). Catalysed by ribonucleoside-diphosphate reductase alpha chain: J3P73_10360, nrdE; ribonucleoside-diphosphate reductase beta chain: nrdF.
4. dGDP <=> dGTP. ATP + dGDP <=> ADP + dGTP (R01857, EC 2.7.4.6). Catalysed by nucleoside-diphosphate kinase: ndk.
5. New starting compound: CDP <=> dCDP. dCDP + Thioredoxin disulfide + H2O <=> Thioredoxin + CDP (R02024, EC 1.17.4.1). Catalysed by ribonucleoside-diphosphate reductase alpha chain: J3P73_10360, nrdE; ribonucleoside-diphosphate reductase beta chain: nrdF.
6. dCDP <=> dCTP. ATP + dCDP <=> ADP + dCTP (R02326, EC 2.7.4.6). Catalysed by nucleoside-diphosphate kinase: ndk.
7. New starting compound: UDP <=> dUDP. dUDP + Thioredoxin disulfide + H2O <=> Thioredoxin + UDP (R02018, EC 1.17.4.1). Catalysed by ribonucleoside-diphosphate reductase alpha chain: J3P73_10360, nrdE; ribonucleoside-diphosphate reductase beta chain: nrdF.
8. dUDP <=> dUTP. ATP + dUDP <=> ADP + dUTP (R02331, EC 2.7.4.6). Catalysed by nucleoside-diphosphate kinase: ndk.

Siroheme biosynthesis, glutamyl-tRNA => siroheme (module M00846, complete in this genome):
1. L-Glutamyl-tRNA(Glu) <=> (S)-4-Amino-5-oxopentanoate. Reaction R04109 (J3P73_35820), as in step 2 of module M00121.
2. (S)-4-Amino-5-oxopentanoate <=> 5-Aminolevulinate. Reaction R02272 (J3P73_04540), as in step 3 of module M00121.
3. 5-Aminolevulinate <=> Porphobilinogen. Reaction R00036 (hemB), as in step 4 of module M00121.
4. Porphobilinogen <=> Hydroxymethylbilane. Reaction R00084 (hemC), as in step 5 of module M00121.
5. Hydroxymethylbilane <=> Uroporphyrinogen III. Reaction R03165 (J3P73_23225), as in step 6 of module M00121.
6. Uroporphyrinogen III <=> Precorrin 2. Reaction R03194 (cobA), as in step 1 of module M00925.
7. Precorrin 2 <=> Sirohydrochlorin. Precorrin 2 + NAD+ <=> Sirohydrochlorin + NADH + H+ (R03947, EC 1.3.1.76). Catalysed by uroporphyrin-III C-methyltransferase / precorrin-2 dehydrogenase / sirohydrochlorin ferrochelatase: cobA.
8. Sirohydrochlorin <=> Siroheme. Siroheme + 2 H+ <=> Fe2+ + Sirohydrochlorin (R02864, EC 4.99.1.4). Catalysed by uroporphyrin-III C-methyltransferase / precorrin-2 dehydrogenase / sirohydrochlorin ferrochelatase: cobA.

PreQ1 biosynthesis, GTP => 7-Aminomethyl-7-deazaguanine (module M00988, complete in this genome):
1. GTP <=> Formamidopyrimidine nucleoside triphosphate. Reaction R00428 (folE), as in step 1 of module M00126.
2. Formamidopyrimidine nucleoside triphosphate <=> 2,5-Diaminopyrimidine nucleoside triphosphate. Reaction R05046 (folE), as in step 2 of module M00126.
3. 2,5-Diaminopyrimidine nucleoside triphosphate <=> 2,5-Diamino-6-(5'-triphosphoryl-3',4'-trihydroxy-2'-oxopentyl)-amino-4-oxopyrimidine. Reaction R05048 (folE), as in step 3 of module M00126.
4. 2,5-Diamino-6-(5'-triphosphoryl-3',4'-trihydroxy-2'-oxopentyl)-amino-4-oxopyrimidine <=> 7,8-Dihydroneopterin 3'-triphosphate. Reaction R04639 (folE), as in step 4 of module M00126.
5. 7,8-Dihydroneopterin 3'-triphosphate <=> 6-Carboxy-5,6,7,8-tetrahydropterin. 7,8-Dihydroneopterin 3'-triphosphate + H2O <=> 6-Carboxy-5,6,7,8-tetrahydropterin + Acetaldehyde + Triphosphate (R09959, EC 4.1.2.50). Catalysed by 6-pyruvoyltetrahydropterin/6-carboxytetrahydropterin synthase: queD (J3P73_22010).
6. 6-Carboxy-5,6,7,8-tetrahydropterin <=> 7-Carboxy-7-carbaguanine. 6-Carboxy-5,6,7,8-tetrahydropterin <=> 7-Carboxy-7-carbaguanine + Ammonia (R10002, EC 4.3.99.3). Catalysed by 7-carboxy-7-deazaguanine synthase: queE (J3P73_22015).
7. 7-Carboxy-7-carbaguanine <=> 7-Cyano-7-carbaguanine. 2 ATP + Ammonia + 7-Carboxy-7-carbaguanine <=> 2 AMP + 2 Diphosphate + 7-Cyano-7-carbaguanine (R09978, EC 6.3.4.20). Catalysed by 7-cyano-7-deazaguanine synthase: queC (J3P73_22005).
8. 7-Cyano-7-carbaguanine <=> 7-Aminomethyl-7-carbaguanine. 7-Aminomethyl-7-carbaguanine + 2 NADP+ <=> 7-Cyano-7-carbaguanine + 2 NADPH + 2 H+ (R07605, EC 1.7.1.13). Catalysed by 7-cyano-7-deazaguanine reductase: queF (J3P73_18140).

Shikimate pathway, phosphoenolpyruvate + erythrose-4P => chorismate (module M00022, complete in this genome):
1. Phosphoenolpyruvate + D-Erythrose 4-phosphate <=> 2-Dehydro-3-deoxy-D-arabino-heptonate 7-phosphate. Phosphoenolpyruvate + D-Erythrose 4-phosphate + H2O <=> 2-Dehydro-3-deoxy-D-arabino-heptonate 7-phosphate + Orthophosphate (R01826, EC 2.5.1.54). Catalysed by 3-deoxy-7-phosphoheptulonate synthase: J3P73_13665, J3P73_13700.
2. 2-Dehydro-3-deoxy-D-arabino-heptonate 7-phosphate <=> 3-Dehydroquinate. 2-Dehydro-3-deoxy-D-arabino-heptonate 7-phosphate <=> 3-Dehydroquinate + Orthophosphate (R03083, EC 4.2.3.4). Catalysed by 3-dehydroquinate synthase: J3P73_22540.
3. 3-Dehydroquinate <=> 3-Dehydroshikimate. 3-Dehydroquinate <=> 3-Dehydroshikimate + H2O (R03084, EC 4.2.1.10). Catalysed by 3-dehydroquinate dehydratase II: aroQ (J3P73_11125), J3P73_28465.
4. 3-Dehydroshikimate <=> Shikimate. Shikimate + NADP+ <=> 3-Dehydroshikimate + NADPH + H+ (R02413, EC 1.1.1.25). Catalysed by shikimate dehydrogenase: J3P73_00020.
5. Shikimate <=> Shikimate 3-phosphate. ATP + Shikimate <=> ADP + Shikimate 3-phosphate (R02412, EC 2.7.1.71). Catalysed by shikimate kinase: J3P73_22545.
6. Shikimate 3-phosphate <=> 5-O-(1-Carboxyvinyl)-3-phosphoshikimate. Phosphoenolpyruvate + Shikimate 3-phosphate <=> Orthophosphate + 5-O-(1-Carboxyvinyl)-3-phosphoshikimate (R03460, EC 2.5.1.19). Catalysed by 3-phosphoshikimate 1-carboxyvinyltransferase: aroA (J3P73_00575), J3P73_05380.
7. 5-O-(1-Carboxyvinyl)-3-phosphoshikimate <=> Chorismate. 5-O-(1-Carboxyvinyl)-3-phosphoshikimate <=> Chorismate + Orthophosphate (R01714, EC 4.2.3.5). Catalysed by chorismate synthase: aroC (J3P73_05675).

UDP-MurNAc biosynthesis, Fru-6P => UDP-MurNAc (module M00995, complete in this genome):
1. D-Fructose 6-phosphate <=> D-Glucosamine 6-phosphate. L-Glutamine + D-Fructose 6-phosphate <=> L-Glutamate + D-Glucosamine 6-phosphate (R00768, EC 2.6.1.16). Catalysed by glutamine---fructose-6-phosphate transaminase (isomerizing): glmS (J3P73_12140), J3P73_23770, J3P73_26235, glmS (J3P73_35695).
2. D-Glucosamine 6-phosphate <=> alpha-D-Glucosamine 1-phosphate. alpha-D-Glucosamine 1-phosphate <=> D-Glucosamine 6-phosphate (R02060, EC 5.4.2.10). Catalysed by phosphoglucosamine mutase: J3P73_20470.
3. alpha-D-Glucosamine 1-phosphate <=> N-Acetyl-alpha-D-glucosamine 1-phosphate. Acetyl-CoA + alpha-D-Glucosamine 1-phosphate <=> CoA + N-Acetyl-alpha-D-glucosamine 1-phosphate (R05332, EC 2.3.1.157). Catalysed by bifunctional UDP-N-acetylglucosamine pyrophosphorylase / glucosamine-1-phosphate N-acetyltransferase: glmU (J3P73_12135).
4. N-Acetyl-alpha-D-glucosamine 1-phosphate <=> UDP-N-acetyl-alpha-D-glucosamine. UTP + N-Acetyl-alpha-D-glucosamine 1-phosphate <=> Diphosphate + UDP-N-acetyl-alpha-D-glucosamine (R00416, EC 2.7.7.23). Catalysed by bifunctional UDP-N-acetylglucosamine pyrophosphorylase / glucosamine-1-phosphate N-acetyltransferase: glmU.
5. UDP-N-acetyl-alpha-D-glucosamine <=> UDP-N-acetyl-3-(1-carboxyvinyl)-D-glucosamine. Phosphoenolpyruvate + UDP-N-acetyl-alpha-D-glucosamine <=> UDP-N-acetyl-3-(1-carboxyvinyl)-D-glucosamine + Orthophosphate (R00660, EC 2.5.1.7). Catalysed by UDP-N-acetylglucosamine 1-carboxyvinyltransferase: murA (J3P73_03655).
6. UDP-N-acetyl-3-(1-carboxyvinyl)-D-glucosamine <=> UDP-N-acetylmuramate. UDP-N-acetylmuramate + NAD+ <=> UDP-N-acetyl-3-(1-carboxyvinyl)-D-glucosamine + NADH + H+ (R03191, EC 1.3.1.98). Catalysed by UDP-N-acetylmuramate dehydrogenase: murB (J3P73_16885). Alternatively: UDP-N-acetylmuramate + NADP+ <=> UDP-N-acetyl-3-(1-carboxyvinyl)-D-glucosamine + NADPH + H+ (R03192, EC 1.3.1.98). Catalysed by UDP-N-acetylmuramate dehydrogenase: murB.

Tryptophan biosynthesis, chorismate => tryptophan (module M00023, complete in this genome):
1. Chorismate <=> Anthranilate. Chorismate + Ammonia <=> Anthranilate + Pyruvate + H2O (R00985, EC 4.1.3.27). Catalysed by anthranilate synthase: J3P73_18160. Alternatively: Chorismate + L-Glutamine <=> Anthranilate + Pyruvate + L-Glutamate (R00986, EC 4.1.3.27). Catalysed by anthranilate synthase: J3P73_18160.
2. Anthranilate <=> N-(5-Phospho-D-ribosyl)anthranilate. N-(5-Phospho-D-ribosyl)anthranilate + Diphosphate <=> Anthranilate + 5-Phospho-alpha-D-ribose 1-diphosphate (R01073, EC 2.4.2.18). Catalysed by anthranilate phosphoribosyltransferase: trpD (J3P73_12690).
3. N-(5-Phospho-D-ribosyl)anthranilate <=> 1-(2-Carboxyphenylamino)-1-deoxy-D-ribulose 5-phosphate (R03509, EC 5.3.1.24). Catalysed by phosphoribosylanthranilate isomerase: J3P73_00105.
4. 1-(2-Carboxyphenylamino)-1-deoxy-D-ribulose 5-phosphate <=> Indoleglycerol phosphate. 1-(2-Carboxyphenylamino)-1-deoxy-D-ribulose 5-phosphate <=> Indoleglycerol phosphate + CO2 + H2O (R03508, EC 4.1.1.48). Catalysed by indole-3-glycerol phosphate synthase: trpC (J3P73_12695).
5. Indoleglycerol phosphate <=> L-Tryptophan. L-Serine + Indoleglycerol phosphate <=> L-Tryptophan + D-Glyceraldehyde 3-phosphate + H2O (R02722, EC 4.2.1.20). Catalysed by tryptophan synthase alpha chain: trpA (J3P73_00115); tryptophan synthase beta chain: trpB (J3P73_00110).

Ornithine biosynthesis, glutamate => ornithine (module M00028, complete in this genome):
1. L-Glutamate <=> N-Acetyl-L-glutamate. Acetyl-CoA + L-Glutamate <=> CoA + N-Acetyl-L-glutamate (R00259, EC 2.3.1.1). Catalysed by glutamate N-acetyltransferase / amino-acid N-acetyltransferase: argJ (J3P73_22245).
2. N-Acetyl-L-glutamate <=> N-Acetyl-L-glutamate 5-phosphate. ATP + N-Acetyl-L-glutamate <=> ADP + N-Acetyl-L-glutamate 5-phosphate (R02649, EC 2.7.2.8). Catalysed by acetylglutamate kinase: argB (J3P73_02530).
3. N-Acetyl-L-glutamate 5-phosphate <=> N-Acetyl-L-glutamate 5-semialdehyde. N-Acetyl-L-glutamate 5-semialdehyde + Orthophosphate + NADP+ <=> N-Acetyl-L-glutamate 5-phosphate + NADPH + H+ (R03443, EC 1.2.1.38). Catalysed by N-acetyl-gamma-glutamyl-phosphate reductase: argC (J3P73_09355).
4. N-Acetyl-L-glutamate 5-semialdehyde <=> N-Acetylornithine. N-Acetylornithine + 2-Oxoglutarate <=> N-Acetyl-L-glutamate 5-semialdehyde + L-Glutamate (R02283, EC 2.6.1.11). Catalysed by acetylornithine/N-succinyldiaminopimelate aminotransferase: J3P73_03175.
5. N-Acetylornithine <=> L-Ornithine. N-Acetylornithine + H2O <=> Acetate + L-Ornithine (R00669, EC 3.5.1.16). Catalysed by acetylornithine deacetylase: argE (J3P73_27170). Alternatively: N-Acetylornithine + L-Glutamate <=> L-Ornithine + N-Acetyl-L-glutamate (R02282, EC 2.3.1.35). Catalysed by glutamate N-acetyltransferase / amino-acid N-acetyltransferase: argJ.

Pyrimidine degradation, uracil => beta-alanine, thymine => 3-aminoisobutanoate (module M00046, complete in this genome):
1. Uracil <=> 5,6-Dihydrouracil. 5,6-Dihydrouracil + NAD+ <=> Uracil + NADH + H+ (R00977, EC 1.3.1.1). Catalysed by dihydropyrimidine dehydrogenase (NAD+) subunit PreT: J3P73_19115; dihydropyrimidine dehydrogenase (NAD+) subunit PreA: preA (J3P73_19120).
2. 5,6-Dihydrouracil <=> 3-Ureidopropionate. 5,6-Dihydrouracil + H2O <=> 3-Ureidopropionate (R02269, EC 3.5.2.2). Catalysed by dihydropyrimidinase: hydA (J3P73_19170).
3. 3-Ureidopropionate <=> beta-Alanine. 3-Ureidopropionate + H2O <=> beta-Alanine + CO2 + Ammonia (R00905, EC 3.5.1.6). Catalysed by beta-ureidopropionase / N-carbamoyl-L-amino-acid hydrolase: J3P73_02130, J3P73_19160.
4. New starting compound: Thymine <=> (R)-5,6-Dihydrothymine. (R)-5,6-Dihydrothymine + NAD+ <=> Thymine + NADH + H+ (R11026, EC 1.3.1.1). Catalysed by dihydropyrimidine dehydrogenase (NAD+) subunit PreT: J3P73_19115; dihydropyrimidine dehydrogenase (NAD+) subunit PreA: preA.
5. (R)-5,6-Dihydrothymine <=> (R)-3-Ureidoisobutyrate. (R)-5,6-Dihydrothymine + H2O <=> (R)-3-Ureidoisobutyrate (R03055, EC 3.5.2.2). Catalysed by dihydropyrimidinase: hydA.
6. (R)-3-Ureidoisobutyrate <=> (R)-3-Amino-2-methylpropanoate. (R)-3-Ureidoisobutyrate + H2O <=> (R)-3-Amino-2-methylpropanoate + CO2 + Ammonia (R04666, EC 3.5.1.6). Catalysed by beta-ureidopropionase / N-carbamoyl-L-amino-acid hydrolase: J3P73_02130, J3P73_19160.

Glyoxylate cycle (module M00012, complete in this genome):
1. Acetyl-CoA + Oxaloacetate <=> Citrate. Reaction R00351 (gltA, J3P73_12735, J3P73_12740), as in step 1 of module M00009.
2. Citrate <=> cis-Aconitate. Reaction R01325 (acnA), as in step 2 of module M00009.
3. cis-Aconitate <=> Isocitrate. Reaction R01900 (acnA), as in step 2 of module M00009.
4. Isocitrate <=> Glyoxylate. Isocitrate <=> Succinate + Glyoxylate (R00479, EC 4.1.3.1). Catalysed by isocitrate/methylisocitrate lyase: aceA (J3P73_04410).
5. Acetyl-CoA + Glyoxylate <=> (S)-Malate. (S)-Malate + CoA <=> Acetyl-CoA + H2O + Glyoxylate (R00472, EC 2.3.3.9). Catalysed by malate synthase: J3P73_00275.
6. (S)-Malate <=> Oxaloacetate. Reaction R00342 (mdh), as in step 10 of module M00009.

Glycolysis, core module involving three-carbon compounds (module M00002, complete in this genome):
1. Glycerone phosphate <=> D-Glyceraldehyde 3-phosphate. D-Glyceraldehyde 3-phosphate <=> Glycerone phosphate (R01015, EC 5.3.1.1). Catalysed by triosephosphate isomerase (TIM): J3P73_12760.
2. D-Glyceraldehyde 3-phosphate <=> 3-Phospho-D-glyceroyl phosphate. D-Glyceraldehyde 3-phosphate + Orthophosphate + NAD+ <=> 3-Phospho-D-glyceroyl phosphate + NADH + H+ (R01061, EC 1.2.1.12). Catalysed by glyceraldehyde 3-phosphate dehydrogenase (phosphorylating): gap (J3P73_20690).
3. 3-Phospho-D-glyceroyl phosphate <=> 3-Phospho-D-glycerate. ATP + 3-Phospho-D-glycerate <=> ADP + 3-Phospho-D-glyceroyl phosphate (R01512, EC 2.7.2.3). Catalysed by phosphoglycerate kinase: J3P73_20710.
4. 3-Phospho-D-glycerate <=> 2-Phospho-D-glycerate. 2-Phospho-D-glycerate <=> 3-Phospho-D-glycerate (R01518, EC 5.4.2.11). Catalysed by 2,3-bisphosphoglycerate-dependent phosphoglycerate mutase: J3P73_01140, J3P73_13595.
5. 2-Phospho-D-glycerate <=> Phosphoenolpyruvate. 2-Phospho-D-glycerate <=> Phosphoenolpyruvate + H2O (R00658, EC 4.2.1.11). Catalysed by enolase 1/2/3: eno (J3P73_11500).
6. Phosphoenolpyruvate <=> Pyruvate. ATP + Pyruvate <=> ADP + Phosphoenolpyruvate (R00200, EC 2.7.1.40). Catalysed by pyruvate kinase: pyk (J3P73_20985).

Threonine biosynthesis, aspartate => homoserine => threonine (module M00018, complete in this genome):
1. L-Aspartate <=> 4-Phospho-L-aspartate. Reaction R00480 (J3P73_22190, J3P73_36090), as in step 1 of module M00016.
2. 4-Phospho-L-aspartate <=> L-Aspartate 4-semialdehyde. Reaction R02291 (J3P73_24405, J3P73_36085), as in step 2 of module M00016.
3. L-Aspartate 4-semialdehyde <=> L-Homoserine. L-Homoserine + NAD+ <=> L-Aspartate 4-semialdehyde + NADH + H+ (R01773, EC 1.1.1.3). Catalysed by homoserine dehydrogenase: J3P73_11160. Alternatively: L-Homoserine + NADP+ <=> L-Aspartate 4-semialdehyde + NADPH + H+ (R01775, EC 1.1.1.3). Catalysed by homoserine dehydrogenase: J3P73_11160.
4. L-Homoserine <=> O-Phospho-L-homoserine. ATP + L-Homoserine <=> ADP + O-Phospho-L-homoserine (R01771, EC 2.7.1.39). Catalysed by homoserine kinase type II: J3P73_05810.
5. O-Phospho-L-homoserine <=> L-Threonine. O-Phospho-L-homoserine + H2O <=> L-Threonine + Orthophosphate (R01466, EC 4.2.3.1). Catalysed by threonine synthase: J3P73_05985.

Nicotinate degradation, nicotinate => fumarate (module M00622, complete in this genome):
1. Nicotinate <=> 6-Hydroxynicotinate. Nicotinate + H2O + 2 Ferricytochrome <=> 6-Hydroxynicotinate + 2 Ferrocytochrome + 2 H+ (R09473, EC 1.17.2.1). Catalysed by nicotinate dehydrogenase subunit A: J3P73_36830; nicotinate dehydrogenase subunit B: J3P73_36825.
2. 6-Hydroxynicotinate <=> 2,5-Dihydroxypyridine. 6-Hydroxynicotinate + NADH + Oxygen + H+ <=> 2,5-Dihydroxypyridine + NAD+ + CO2 + H2O (R08764, EC 1.14.13.114). Catalysed by 6-hydroxynicotinate 3-monooxygenase: J3P73_36835.
3. 2,5-Dihydroxypyridine <=> N-Formylmaleamic acid. 2,5-Dihydroxypyridine + Oxygen <=> N-Formylmaleamic acid (R09125, EC 1.13.11.9). Catalysed by 2,5-dihydroxypyridine 5,6-dioxygenase: J3P73_36855.
4. N-Formylmaleamic acid <=> Maleamate. N-Formylmaleamic acid + H2O <=> Maleamate + Formate (R09126, EC 3.5.1.106). Catalysed by N-formylmaleamate deformylase: J3P73_36840.
5. Maleamate <=> Maleic acid. Maleic acid + Ammonia <=> Maleamate + H2O (R03540, EC 3.5.1.107). Catalysed by maleamate amidohydrolase: J3P73_36850.
6. Maleic acid <=> Fumarate (R01087, EC 5.2.1.1). Catalysed by maleate isomerase: eutA (J3P73_24720), J3P73_35975, J3P73_36845.

Trehalose biosynthesis, D-glucose-1P => trehalose (module M00565, complete in this genome):
1. D-Glucose 1-phosphate <=> ADP-glucose. ATP + D-Glucose 1-phosphate <=> Diphosphate + ADP-glucose (R00948, EC 2.7.7.27). Catalysed by glucose-1-phosphate adenylyltransferase: glgC (J3P73_21280).
2. ADP-glucose <=> Amylose. ADP-glucose + Amylose <=> ADP + Amylose (R02421, EC 2.4.1.21). Catalysed by starch synthase: glgA (J3P73_21285).
3. Amylose <=> Starch (R02110, EC 2.4.1.18). Catalysed by 1,4-alpha-glucan branching enzyme: J3P73_12310, glgB (J3P73_21275), glgB (J3P73_27530).
4. Starch <=> Maltodextrin. Starch + n H2O <=> (n+1) Maltodextrin (R11261, EC 3.2.1.68). Catalysed by isoamylase: glgX (J3P73_29710).
5. Maltodextrin <=> 1-alpha-D-[(1->4)-alpha-D-Glucosyl](n-1)-alpha-D-glucopyranoside (R01824, EC 5.4.99.15). Catalysed by (1->4)-alpha-D-glucan 1-alpha-D-glucosylmutase: treY (J3P73_28040).
6. 1-alpha-D-[(1->4)-alpha-D-Glucosyl](n-1)-alpha-D-glucopyranoside <=> alpha,alpha-Trehalose. 1-alpha-D-[(1->4)-alpha-D-Glucosyl](n-1)-alpha-D-glucopyranoside + H2O <=> alpha,alpha-Trehalose + Maltodextrin (R11256, EC 3.2.1.141). Catalysed by maltooligosyltrehalose trehalohydrolase: treZ (J3P73_27605).

Pyrimidine deoxyribonucleotide biosynthesis, UDP => dTTP (module M00938, complete in this genome):
1. UDP <=> dUDP. Reaction R02018 (J3P73_10360, nrdE, nrdF), as in step 7 of module M00053.
2. dUDP <=> dUTP. Reaction R02331 (ndk), as in step 8 of module M00053.
3. dUTP <=> dUMP. dUTP + H2O <=> dUMP + Diphosphate (R02100, EC 3.6.1.23). Catalysed by dUTP diphosphatase: dut (J3P73_02020).
4. dUMP <=> dTMP. dUMP + 5,10-Methylenetetrahydrofolate <=> Dihydrofolate + dTMP (R02101, EC 2.1.1.45). Catalysed by thymidylate synthase: J3P73_16630.
5. dTMP <=> dTDP. ATP + dTMP <=> ADP + dTDP (R02094, EC 2.7.4.9). Catalysed by dTMP kinase: J3P73_12600.
6. dTDP <=> dTTP. ATP + dTDP <=> ADP + dTTP (R02093, EC 2.7.4.6). Catalysed by nucleoside-diphosphate kinase: ndk.

Adenine ribonucleotide degradation, AMP => Urate (module M00958, complete in this genome):
1. AMP <=> IMP. Reaction R00181. No gene is listed for this step.
2. IMP <=> Inosine. IMP + H2O <=> Inosine + Orthophosphate (R01126, EC 3.1.3.5). Catalysed by 5'/3'-nucleotidase: surE (J3P73_10915); 5'-nucleotidase / UDP-sugar diphosphatase: J3P73_21060.
3. From the substrate of step 1: AMP <=> Adenosine. AMP + H2O <=> Adenosine + Orthophosphate (R00183, EC 3.1.3.5). Catalysed by 5'/3'-nucleotidase: surE; 5'-nucleotidase / UDP-sugar diphosphatase: J3P73_21060.
4. Adenosine <=> Inosine. Adenosine + H2O <=> Inosine + Ammonia (R01560, EC 3.5.4.4). Catalysed by adenosine deaminase: J3P73_01295; purine-nucleoside/S-methyl-5'-thioadenosine phosphorylase / adenosine deaminase: pgeF (J3P73_17850).
5. Inosine <=> Hypoxanthine. Inosine + Orthophosphate <=> Hypoxanthine + alpha-D-Ribose 1-phosphate (R01863, EC 2.4.2.1). Catalysed by purine-nucleoside phosphorylase: J3P73_01270; purine-nucleoside/S-methyl-5'-thioadenosine phosphorylase / adenosine deaminase: pgeF.
6. Hypoxanthine <=> Xanthine. Hypoxanthine + NAD+ + H2O <=> Xanthine + NADH + H+ (R01768, EC 1.17.1.4). Catalysed by xanthine dehydrogenase YagR molybdenum-binding subunit: J3P73_25895; xanthine dehydrogenase YagS FAD-binding subunit: J3P73_25890; xanthine dehydrogenase small subunit: xdhA (J3P73_18395); xanthine dehydrogenase large subunit: xdhB (J3P73_18400); xanthine dehydrogenase YagT iron-sulfur-binding subunit: paoA (J3P73_25885).
7. Xanthine <=> Urate. Xanthine + NAD+ + H2O <=> Urate + NADH + H+ (R02103, EC 1.17.1.4). Catalysed by xanthine dehydrogenase YagR molybdenum-binding subunit: J3P73_25895; xanthine dehydrogenase YagS FAD-binding subunit: J3P73_25890; xanthine dehydrogenase small subunit: xdhA; xanthine dehydrogenase large subunit: xdhB; xanthine dehydrogenase YagT iron-sulfur-binding subunit: paoA.

Guanine ribonucleotide biosynthesis, IMP => GDP,GTP (module M00050, complete in this genome):
1. IMP <=> Xanthosine 5'-phosphate. IMP + NAD+ + H2O <=> Xanthosine 5'-phosphate + NADH + H+ (R01130, EC 1.1.1.205). Catalysed by IMP dehydrogenase: guaB (J3P73_04875).
2. Xanthosine 5'-phosphate <=> GMP. ATP + Xanthosine 5'-phosphate + Ammonia <=> AMP + Diphosphate + GMP (R01230, EC 6.3.5.2). Catalysed by GMP synthase (glutamine-hydrolysing): J3P73_01530, guaA (J3P73_01805), J3P73_23245. Alternatively: ATP + Xanthosine 5'-phosphate + L-Glutamine + H2O <=> AMP + Diphosphate + GMP + L-Glutamate (R01231, EC 6.3.5.2). Catalysed by GMP synthase (glutamine-hydrolysing): J3P73_01530, guaA, J3P73_23245.
3. GMP <=> GDP. ATP + GMP <=> ADP + GDP (R00332, EC 2.7.4.8). Catalysed by guanylate kinase: gmk (J3P73_08770).
4. GDP <=> GTP. ATP + GDP <=> ADP + GTP (R00330, EC 2.7.4.6). Catalysed by nucleoside-diphosphate kinase: ndk.

Pyrimidine ribonucleotide biosynthesis, UMP => UDP/UTP,CDP/CTP (module M00052, complete in this genome):
1. UMP <=> UDP. ATP + UMP <=> ADP + UDP (R00158, EC 2.7.4.22). Catalysed by uridylate kinase: J3P73_11420.
2. UDP <=> UTP. ATP + UDP <=> ADP + UTP (R00156, EC 2.7.4.6). Catalysed by nucleoside-diphosphate kinase: ndk.
3. UTP <=> CTP. ATP + UTP + Ammonia <=> ADP + Orthophosphate + CTP (R00571, EC 6.3.4.2). Catalysed by CTP synthase: J3P73_12750. Alternatively: ATP + UTP + L-Glutamine + H2O <=> ADP + Orthophosphate + CTP + L-Glutamate (R00573, EC 6.3.4.2). Catalysed by CTP synthase: J3P73_12750.
4. CTP <=> CDP. ATP + CDP <=> ADP + CTP (R00570, EC 2.7.4.6). Catalysed by nucleoside-diphosphate kinase: ndk.

Glucuronate degradation, glucuronate => pyruvate + glyceraldehyde-3P (module M00061, complete in this genome):
1. D-Glucuronate <=> D-Fructuronate (R01482, EC 5.3.1.12). Catalysed by glucuronate isomerase: uxaC (J3P73_00530).
2. D-Fructuronate <=> D-Mannonate. D-Mannonate + NAD+ <=> D-Fructuronate + NADH + H+ (R02454, EC 1.1.1.57). Catalysed by fructuronate reductase: J3P73_00525.
3. D-Mannonate <=> 2-Dehydro-3-deoxy-D-gluconate. D-Mannonate <=> 2-Dehydro-3-deoxy-D-gluconate + H2O (R05606, EC 4.2.1.8). Catalysed by mannonate dehydratase: J3P73_11970, uxuA (J3P73_33360).
